One subsystem of AGORA2 Streptococcus pneumoniae MNZ14, a genome-scale metabolic model of Streptococcus pneumoniae MNZ14, version 2.01: 20 reactions and 8 genes.

reaction | equation | compartment | EC | gene rule | PMID
Amylomaltase (maltotriose) | Maltose + maltotriose → D-glucose + Maltotetraose | cytosol | 2.4.1.25 | SP4UMMC_RS0107015 | -
beta-glucosidase (methyl-alpha-D-glucoside) | Water + alpha-Methyl-D-glucoside ⇌ D-glucose + methanol | cytosol | 3.2.1.21 | SP4UMMC_RS0109995 or SP4UMMC_RS0102370 | -
beta-glucosidase | Water + beta-Methylglucoside ⇌ D-glucose + methanol | cytosol | 3.2.1.21 | SP4UMMC_RS0109995 or SP4UMMC_RS0102370 | -
Amylomaltase (maltotetraose) | Maltose + Maltotetraose → D-glucose + maltopentaose | cytosol | 2.4.1.25 | SP4UMMC_RS0107015 | -
Amylomaltase (maltopentaose) | Maltose + maltopentaose → D-glucose + Maltohexaose | cytosol | 2.4.1.25 | SP4UMMC_RS0107015 | -
Amylomaltase (maltohexaose) | Maltose + Maltohexaose → D-glucose + maltoheptaose | cytosol | 2.4.1.25 | SP4UMMC_RS0107015 | -
Maltodextrin phosphorylase (maltoheptaose) | maltoheptaose + hydrogenphosphate ⇌ D-Glucose 1-phosphate + Maltohexaose | cytosol | 2.4.1.1 | SP4UMMC_RS0107020 | -
Maltodextrin phosphorylase (maltopentaose) | maltopentaose + hydrogenphosphate ⇌ D-Glucose 1-phosphate + Maltotetraose | cytosol | 2.4.1.1 | SP4UMMC_RS0107020 | -
Maltodextrin phosphorylase (maltohexaose) | Maltohexaose + hydrogenphosphate ⇌ D-Glucose 1-phosphate + maltopentaose | cytosol | 2.4.1.1 | SP4UMMC_RS0107020 | -
Alpha-Amylase, Extracellular (Glygn2 -> Glygn4) | glycogen, structure 2 (glycogenin-1,6-{7[1,4-Glc], 4[1,4-Glc]}) + 8 Water → 8 D-glucose + glycogen, structure 4 (glycogenin-1,6-{2[1,4-Glc], [1,4-Glc]}) | extracellular space | - | - | -
Oligo-1, 6-Glucosidase (Glygn4 -> Glygn5), Extracellular | glycogen, structure 4 (glycogenin-1,6-{2[1,4-Glc], [1,4-Glc]}) + Water → D-glucose + glycogen, structure 5 (glycogenin-2[1,4-Glc]) | extracellular space | - | - | -
Glucoamylase, Extracellular (Glygn5 -> Malt) | glycogen, structure 5 (glycogenin-2[1,4-Glc]) + Water → Tyr-194 of apo-glycogenin protein (primer for glycogen synthesis) + Maltose | extracellular space | - | - | -
1,4-beta-D-Glucan glucohydrolase | cellobiose + Water → 2 D-glucose | cytosol | 3.2.1.21 | SP4UMMC_RS0109995 or SP4UMMC_RS0102370 | -
beta-fructofuranosidase | Water + Sucrose 6-phosphate → D-Fructose + D-Glucose 6-phosphate | cytosol | 3.2.1.26 | - | -
glycogen synthase (ADPGlc) | ADP alpha-D-glucoside(2-) → ADP + Glycogen + proton | cytosol | 2.4.1.21 | SP4UMMC_RS0105055 | -
glycogen phosphorylase | Glycogen + hydrogenphosphate → D-Glucose 1-phosphate | cytosol | - | SP4UMMC_RS0107020 | -
Alpha-Glucosidase | Water + Maltose → 2 D-glucose | cytosol | 3.2.1.20 | SP4UMMC_RS0105090 | -
maltose-6-phosphate hydrolase | Water + Maltose 6-phosphate → D-Glucose 6-phosphate + D-glucose | cytosol | 3.2.1.122 | - | -
maltose O-acetyltransferase | Acetyl-CoA + Maltose ⇌ Acetyl-maltose + Coenzyme A | cytosol | 2.3.1.79 | SP4UMMC_RS0105915 | -
trehalose-6-phosphate hydrolase | Water + alpha,alpha-Trehalose 6-phosphate → D-Glucose 6-phosphate + D-glucose | cytosol | 3.2.1.93 | SP4UMMC_RS0110230 | -

Subsystem: Starch and sucrose metabolism